Vitamin B6 metabolism in Toxoplasma gondii ME49
Subsystem of model_Tgondii_sampler (BioSystemsUM/merlinv4_paper), a genome-scale metabolic model of Toxoplasma gondii ME49. It holds 7 reactions and 6 genes.

- O-Phospho-4-hydroxy-L-threonine + 2-Oxoglutarate <=> L-Glutamate + 2-Oxo-3-hydroxy-4-phosphobutanoate in the inside. O-Phospho-4-hydroxy-L-threonine + 2-Oxoglutarate <=> 2-Oxo-3-hydroxy-4-phosphobutanoate + L-Glutamate (EC 2.6.1.52), encoded by TGME49_218780.
- D-Ribose 5-phosphate + D-Glyceraldehyde 3-phosphate + L-Glutamine <=> L-Glutamate + 3 H2O + Pyridoxal phosphate + Orthophosphate in the inside. D-Ribose 5-phosphate + D-Glyceraldehyde 3-phosphate + L-Glutamine <=> Pyridoxal phosphate + L-Glutamate + 3 H2O + Orthophosphate (EC 4.3.3.6), encoded by TGME49_281490 or TGME49_237140.
- ATP + Pyridoxal <=> ADP + Pyridoxal phosphate in the inside. ATP + Pyridoxal <=> ADP + Pyridoxal phosphate (EC 2.7.1.35), encoded by TGME49_214300 or TGME49_297080.
- 2-Amino-3-oxo-4-phosphonooxybutyrate <=> 3-Amino-2-oxopropyl phosphate + CO2 in the inside. 2-Amino-3-oxo-4-phosphonooxybutyrate <=> 3-Amino-2-oxopropyl phosphate + CO2 (EC 1.1.1.262), no gene assigned.
- H2O + O-Phospho-4-hydroxy-L-threonine <=> 4-Hydroxy-L-threonine + Orthophosphate in the inside. O-Phospho-4-hydroxy-L-threonine + H2O <=> 4-Hydroxy-L-threonine + Orthophosphate (EC 4.2.3.1), encoded by TGME49_220840.
- ATP + Pyridoxamine <=> ADP + Pyridoxamine phosphate in the inside. ATP + Pyridoxamine <=> ADP + Pyridoxamine phosphate (EC 2.7.1.35), encoded by TGME49_297080 or TGME49_214300.
- ATP + Pyridoxine <=> ADP + Pyridoxine phosphate in the inside. ATP + Pyridoxine <=> ADP + Pyridoxine phosphate (EC 2.7.1.35), encoded by TGME49_297080 or TGME49_214300.

Genes: TGME49_218780, TGME49_220840, TGME49_297080, TGME49_214300, TGME49_281490, TGME49_237140